A KEGG organism pathway
Organism: Providencia xihuensis (Prokaryotes > Bacteria > Enterobacteria > Providencia)
Derived from the reference map by orthology, which does not show that the pathway is active here.
Only part of this genome's gene assignments is listed here.

## Reaction sequence 1
1. beta-D-Glucose 6-phosphate => D-Glucono-1,5-lactone 6-phosphate. beta-D-Glucose 6-phosphate + NADP+ <=> D-Glucono-1,5-lactone 6-phosphate + NADPH + H+ (R02736, EC 1.1.1.363, 1.1.1.49). Catalysed by glucose-6-phosphate 1-dehydrogenase: zwf (ACE2AL_11280). Alternatively: beta-D-Glucose 6-phosphate + NAD+ <=> D-Glucono-1,5-lactone 6-phosphate + NADH + H+ (R10907, EC 1.1.1.363). Catalysed by glucose-6-phosphate 1-dehydrogenase: zwf.
2. D-Glucono-1,5-lactone 6-phosphate => 6-Phospho-D-gluconate. D-Glucono-1,5-lactone 6-phosphate + H2O <=> 6-Phospho-D-gluconate (R02035, EC 3.1.1.31). Catalysed by 6-phosphogluconolactonase: pgl (ACE2AL_14915).
3. 6-Phospho-D-gluconate => D-Ribulose 5-phosphate. 6-Phospho-D-gluconate + NADP+ <=> D-Ribulose 5-phosphate + CO2 + NADPH + H+ (R01528, EC 1.1.1.44). Catalysed by 6-phosphogluconate dehydrogenase: gndA (ACE2AL_14550). Alternatively: 6-Phospho-D-gluconate + NAD+ <=> D-Ribulose 5-phosphate + CO2 + NADH + H+ (R10221, EC 1.1.1.343). Catalysed by 6-phosphogluconate dehydrogenase: gndA.
4. D-Ribulose 5-phosphate <=> D-Xylulose 5-phosphate (R01529, EC 5.1.3.1). Catalysed by ribulose-phosphate 3-epimerase: rpe (ACE2AL_00365).
5. From the product of step 3: D-Ribulose 5-phosphate <=> D-Ribose 5-phosphate. D-Ribose 5-phosphate <=> D-Ribulose 5-phosphate (R01056, EC 5.3.1.6). Catalysed by ribose 5-phosphate isomerase A: rpiA (ACE2AL_06720); ribose 5-phosphate isomerase B: rpiB (ACE2AL_12700).
6. D-Ribose 5-phosphate + D-Xylulose 5-phosphate <=> Sedoheptulose 7-phosphate + D-Glyceraldehyde 3-phosphate. Sedoheptulose 7-phosphate + D-Glyceraldehyde 3-phosphate <=> D-Ribose 5-phosphate + D-Xylulose 5-phosphate (R01641, EC 2.2.1.1). Catalysed by transketolase: tkt (ACE2AL_03760), tkt (ACE2AL_12705).
7. Sedoheptulose 7-phosphate + D-Glyceraldehyde 3-phosphate <=> D-Erythrose 4-phosphate + D-Fructose 6-phosphate (R08575, EC 2.2.1.2). Catalysed by transaldolase: tal (ACE2AL_03170).
8. D-Erythrose 4-phosphate + D-Xylulose 5-phosphate <=> D-Fructose 6-phosphate + D-Glyceraldehyde 3-phosphate. D-Fructose 6-phosphate + D-Glyceraldehyde 3-phosphate <=> D-Erythrose 4-phosphate + D-Xylulose 5-phosphate (R01067, EC 2.2.1.1). Catalysed by transketolase: tkt.
9. D-Fructose 6-phosphate <=> alpha-D-Glucose 6-phosphate. alpha-D-Glucose 6-phosphate <=> D-Fructose 6-phosphate (R13199, EC 5.3.1.9). Catalysed by glucose-6-phosphate isomerase: pgi (ACE2AL_02060).
10. alpha-D-Glucose 6-phosphate <=> beta-D-Glucose 6-phosphate (R02739, EC 5.3.1.9). Catalysed by glucose-6-phosphate isomerase: pgi.

## Reaction sequence 2
1. Glycerone phosphate <=> D-Glyceraldehyde 3-phosphate. D-Glyceraldehyde 3-phosphate <=> Glycerone phosphate (R01015, EC 5.3.1.1). Catalysed by triosephosphate isomerase (TIM): tpiA (ACE2AL_19835).
2. D-Glyceraldehyde 3-phosphate <=> 3-Phospho-D-glyceroyl phosphate. D-Glyceraldehyde 3-phosphate + Orthophosphate + NAD+ <=> 3-Phospho-D-glyceroyl phosphate + NADH + H+ (R01061, EC 1.2.1.12). Catalysed by glyceraldehyde 3-phosphate dehydrogenase (phosphorylating): gapA (ACE2AL_09840).
3. 3-Phospho-D-glyceroyl phosphate <=> 3-Phospho-D-glycerate. ATP + 3-Phospho-D-glycerate <=> ADP + 3-Phospho-D-glyceroyl phosphate (R01512, EC 2.7.2.3). Catalysed by phosphoglycerate kinase: pgk (ACE2AL_03770).
4. 3-Phospho-D-glycerate <=> 2-Phospho-D-glycerate. 2-Phospho-D-glycerate <=> 3-Phospho-D-glycerate (R01518, EC 5.4.2.11). Catalysed by 2,3-bisphosphoglycerate-dependent phosphoglycerate mutase: gpmA (ACE2AL_14970); 2,3-bisphosphoglycerate-dependent phosphoglycerate mutase: gpmB (ACE2AL_03075).
5. 2-Phospho-D-glycerate <=> Phosphoenolpyruvate. 2-Phospho-D-glycerate <=> Phosphoenolpyruvate + H2O (R00658, EC 4.2.1.11). Catalysed by enolase 1/2/3: eno (ACE2AL_05175).
6. Phosphoenolpyruvate => Pyruvate. ATP + Pyruvate <=> ADP + Phosphoenolpyruvate (R00200, EC 2.7.1.40). Catalysed by pyruvate kinase: pyk (ACE2AL_11290), pykF (ACE2AL_12080).

## Reaction sequence 3
1. 2-Oxoglutarate + Enzyme N6-(lipoyl)lysine => [Dihydrolipoyllysine-residue succinyltransferase] S-succinyldihydrolipoyllysine. 2-Oxoglutarate + Thiamin diphosphate <=> 3-Carboxy-1-hydroxypropyl-ThPP + CO2 (R00621, EC 1.2.4.2). Catalysed by 2-oxoglutarate dehydrogenase E1 component: sucA (ACE2AL_15100). Then: 3-Carboxy-1-hydroxypropyl-ThPP + Enzyme N6-(lipoyl)lysine <=> [Dihydrolipoyllysine-residue succinyltransferase] S-succinyldihydrolipoyllysine + Thiamin diphosphate (R03316, EC 1.2.4.2). Catalysed by 2-oxoglutarate dehydrogenase E1 component: sucA. Alternatively: 2-Oxoglutarate + Enzyme N6-(lipoyl)lysine <=> [Dihydrolipoyllysine-residue succinyltransferase] S-succinyldihydrolipoyllysine + CO2 (R01700, EC 1.2.4.2). Catalysed by 2-oxoglutarate dehydrogenase E1 component: sucA.
2. [Dihydrolipoyllysine-residue succinyltransferase] S-succinyldihydrolipoyllysine => Succinyl-CoA + Enzyme N6-(dihydrolipoyl)lysine. Succinyl-CoA + Enzyme N6-(dihydrolipoyl)lysine <=> CoA + [Dihydrolipoyllysine-residue succinyltransferase] S-succinyldihydrolipoyllysine (R02570, EC 2.3.1.61). Catalysed by 2-oxoglutarate dehydrogenase E2 component (dihydrolipoamide succinyltransferase): odhB (ACE2AL_15095).
3. Enzyme N6-(dihydrolipoyl)lysine => Enzyme N6-(lipoyl)lysine. Enzyme N6-(dihydrolipoyl)lysine + NAD+ <=> Enzyme N6-(lipoyl)lysine + NADH + H+ (R07618, EC 1.8.1.4). Catalysed by dihydrolipoyl dehydrogenase: lpdA (ACE2AL_06615).
4. Succinyl-CoA <=> Succinate. ATP + Succinate + CoA <=> ADP + Orthophosphate + Succinyl-CoA (R00405, EC 6.2.1.5). Catalysed by succinyl-CoA synthetase alpha subunit: sucD (ACE2AL_15085); succinyl-CoA synthetase beta subunit: sucC (ACE2AL_15090).
5. Succinate <=> Fumarate. Quinone + Succinate <=> Hydroquinone + Fumarate (R02164, EC 1.3.5.1). Catalysed by succinate dehydrogenase flavoprotein subunit: sdhA (ACE2AL_15110); succinate dehydrogenase cytochrome b subunit: sdhC (ACE2AL_15120); succinate dehydrogenase membrane anchor subunit: sdhD (ACE2AL_15115); succinate dehydrogenase flavoprotein subunit: frdA (ACE2AL_17320); succinate dehydrogenase subunit C: frdC (ACE2AL_17330); succinate dehydrogenase subunit D: frdD (ACE2AL_17335).
6. Fumarate <=> (S)-Malate. (S)-Malate <=> Fumarate + H2O (R01082, EC 4.2.1.2). Catalysed by fumarate hydratase, class II: fumC (ACE2AL_10270).
7. (S)-Malate => Oxaloacetate. (S)-Malate + NAD+ <=> Oxaloacetate + NADH + H+ (R00342, EC 1.1.1.37). Catalysed by malate dehydrogenase: mdh (ACE2AL_18780). Alternatively: (S)-Malate + Quinone <=> Oxaloacetate + Hydroquinone (R00361, EC 1.1.5.4). Catalysed by malate dehydrogenase (quinone): mqo (ACE2AL_18870).

## Reaction sequence 4
1. Acetyl-CoA + Oxaloacetate <=> Citrate. Citrate + CoA <=> Acetyl-CoA + H2O + Oxaloacetate (R00351, EC 2.3.3.5). Catalysed by 2-methylcitrate synthase: prpC (ACE2AL_06885).
2. Citrate => cis-Aconitate. Citrate <=> cis-Aconitate + H2O (R01325, EC 4.2.1.3). Catalysed by aconitate hydratase 2 / 2-methylisocitrate dehydratase: acnB (ACE2AL_06685); aconitate hydratase A / 2-methylisocitrate dehydratase: acnA (ACE2AL_10150).
3. cis-Aconitate => Isocitrate. Isocitrate <=> cis-Aconitate + H2O (R01900, EC 4.2.1.3). Catalysed by aconitate hydratase 2 / 2-methylisocitrate dehydratase: acnB; aconitate hydratase A / 2-methylisocitrate dehydratase: acnA.
4. Isocitrate => Glyoxylate. Isocitrate <=> Succinate + Glyoxylate (R00479, EC 4.1.3.1). Catalysed by isocitrate/methylisocitrate lyase: aceA (ACE2AL_02000).
5. Acetyl-CoA + Glyoxylate <=> (S)-Malate. (S)-Malate + CoA <=> Acetyl-CoA + H2O + Glyoxylate (R00472, EC 2.3.3.9). Catalysed by malate synthase: aceB (ACE2AL_01995).
6. (S)-Malate <=> Oxaloacetate. Reaction R00342 (mdh), as in step 7 of reaction sequence 3.

## Reaction sequence 5
1. Glycine + Lipoylprotein <=> [Protein]-S8-aminomethyldihydrolipoyllysine + CO2 (R03425, EC 1.4.4.2). Catalysed by glycine cleavage system P protein (glycine dehydrogenase): gcvP (ACE2AL_06775).
2. [Protein]-S8-aminomethyldihydrolipoyllysine + Tetrahydrofolate <=> Dihydrolipoylprotein + 5,10-Methylenetetrahydrofolate + Ammonia (R04125, EC 2.1.2.10). Catalysed by glycine cleavage system T protein (aminomethyltransferase): gcvT (ACE2AL_06765).
3. Dihydrolipoylprotein => Lipoylprotein. Dihydrolipoylprotein + NAD+ <=> Lipoylprotein + NADH + H+ (R03815, EC 1.8.1.4). Catalysed by dihydrolipoyl dehydrogenase: lpdA.
4. From the substrate of step 2: Glycine + Tetrahydrofolate => Ammonia + 5,10-Methylenetetrahydrofolate. Glycine + Tetrahydrofolate + NAD+ <=> 5,10-Methylenetetrahydrofolate + Ammonia + CO2 + NADH + H+ (R01221, EC 1.4.1.27). Catalysed by glycine cleavage system P protein (glycine dehydrogenase): gcvP; dihydrolipoyl dehydrogenase: lpdA; glycine cleavage system T protein (aminomethyltransferase): gcvT; glycine cleavage system H protein: gcvH (ACE2AL_06770).

## Reaction sequence 6
1. 3-Phospho-D-glycerate => 3-Phosphonooxypyruvate. 3-Phospho-D-glycerate + NAD+ <=> 3-Phosphonooxypyruvate + NADH + H+ (R01513, EC 1.1.1.95). Catalysed by D-3-phosphoglycerate dehydrogenase / 2-oxoglutarate reductase: serA (ACE2AL_06725).
2. 3-Phosphonooxypyruvate => O-Phospho-L-serine. O-Phospho-L-serine + 2-Oxoglutarate <=> 3-Phosphonooxypyruvate + L-Glutamate (R04173, EC 2.6.1.52). Catalysed by phosphoserine aminotransferase: serC (ACE2AL_14150).
3. O-Phospho-L-serine => L-Serine. O-Phospho-L-serine + H2O <=> L-Serine + Orthophosphate (R00582, EC 3.1.3.3). Catalysed by phosphoserine phosphatase: serB (ACE2AL_03030).

## Reaction sequence 7
1. Oxaloacetate + Acetyl-CoA <=> Citrate. Reaction R00351 (prpC), as in step 1 of reaction sequence 4.
2. Citrate => Isocitrate. Reaction R01325 (acnB, acnA), as in step 2 of reaction sequence 4. Then: Reaction R01900 (acnB, acnA), as in step 3 of reaction sequence 4. Alternatively: Citrate <=> Isocitrate (R01324, EC 4.2.1.3). Catalysed by aconitate hydratase 2 / 2-methylisocitrate dehydratase: acnB; aconitate hydratase A / 2-methylisocitrate dehydratase: acnA.
3. Isocitrate => 2-Oxoglutarate. Isocitrate + NADP+ <=> Oxalosuccinate + NADPH + H+ (R01899, EC 1.1.1.42). Catalysed by isocitrate dehydrogenase: icd (ACE2AL_09125). Then: Oxalosuccinate <=> 2-Oxoglutarate + CO2 (R00268, EC 1.1.1.42). Catalysed by isocitrate dehydrogenase: icd. Alternatively: Isocitrate + NADP+ <=> 2-Oxoglutarate + CO2 + NADPH + H+ (R00267, EC 1.1.1.42). Catalysed by isocitrate dehydrogenase: icd.

## Reaction sequence 8
1. L-Serine => O-Acetyl-L-serine. L-Serine + Acetyl-CoA <=> O-Acetyl-L-serine + CoA (R00586, EC 2.3.1.30). Catalysed by serine O-acetyltransferase: cysE (ACE2AL_20010).
2. O-Acetyl-L-serine + Hydrogen sulfide => L-Cysteine. O-Acetyl-L-serine + Hydrogen sulfide <=> L-Cysteine + Acetate (R00897, EC 2.5.1.47). Catalysed by cysteine synthase: cysK (ACE2AL_07885).

## Reaction sequence 9
1. Acetyl-CoA <=> Acetyl phosphate. Acetyl-CoA + Orthophosphate <=> CoA + Acetyl phosphate (R00230, EC 2.3.1.8). Catalysed by phosphate acetyltransferase: pta (ACE2AL_08345).
2. Acetyl phosphate <=> Acetate. ATP + Acetate <=> ADP + Acetyl phosphate (R00315, EC 2.7.2.1). Catalysed by acetate kinase: ackA (ACE2AL_08350).

## Reaction sequence 10 (genes listed for only part of it)
1. CO2 + D-Ribulose 1,5-bisphosphate => 3-Phospho-D-glycerate. Reaction R00024.
2. 3-Phospho-D-glycerate <=> 3-Phospho-D-glyceroyl phosphate. Reaction R01512 (pgk), as in step 3 of reaction sequence 2.
3. 3-Phospho-D-glyceroyl phosphate <=> D-Glyceraldehyde 3-phosphate. Reaction R01061 (gapA), as in step 2 of reaction sequence 2.
4. D-Glyceraldehyde 3-phosphate <=> Glycerone phosphate. Reaction R01015 (tpiA), as in step 1 of reaction sequence 2.
5. D-Glyceraldehyde 3-phosphate + Glycerone phosphate <=> D-Fructose 1,6-bisphosphate. D-Fructose 1,6-bisphosphate <=> Glycerone phosphate + D-Glyceraldehyde 3-phosphate (R01068, EC 4.1.2.13). Catalysed by fructose-bisphosphate aldolase, class II: fbaA (ACE2AL_03775).
6. D-Fructose 1,6-bisphosphate => D-Fructose 6-phosphate. D-Fructose 1,6-bisphosphate + H2O <=> D-Fructose 6-phosphate + Orthophosphate (R00762, EC 3.1.3.11). Catalysed by fructose-1,6-bisphosphatase II: glpX (ACE2AL_12950); fructose-1,6-bisphosphatase I: fbp (ACE2AL_18800).
7. D-Fructose 6-phosphate + D-Glyceraldehyde 3-phosphate <=> D-Erythrose 4-phosphate + D-Xylulose 5-phosphate. Reaction R01067 (tkt), as in step 8 of reaction sequence 1.
8. D-Erythrose 4-phosphate + Glycerone phosphate => Sedoheptulose 1,7-bisphosphate. Sedoheptulose 1,7-bisphosphate <=> Glycerone phosphate + D-Erythrose 4-phosphate (R01829, EC 4.1.2.13). Catalysed by fructose-bisphosphate aldolase, class II: fbaA.
9. From the product of step 7: D-Erythrose 4-phosphate + D-Fructose 6-phosphate <=> Sedoheptulose 7-phosphate + D-Glyceraldehyde 3-phosphate. Reaction R08575 (tal), as in step 7 of reaction sequence 1.
10. From the product of step 8: Sedoheptulose 1,7-bisphosphate => Sedoheptulose 7-phosphate. Reaction R01845.
11. Sedoheptulose 7-phosphate + D-Glyceraldehyde 3-phosphate <=> D-Ribose 5-phosphate + D-Xylulose 5-phosphate. Reaction R01641 (tkt), as in step 6 of reaction sequence 1.
12. D-Ribose 5-phosphate <=> D-Ribulose 5-phosphate. Reaction R01056 (rpiA, rpiB), as in step 5 of reaction sequence 1.
13. From the product of step 11: D-Xylulose 5-phosphate <=> D-Ribulose 5-phosphate. Reaction R01529 (rpe), as in step 4 of reaction sequence 1.
14. D-Ribulose 5-phosphate => D-Ribulose 1,5-bisphosphate. Reaction R01523.

## Reaction sequence 11 (genes listed for only part of it)
1. Phosphoenolpyruvate => Oxaloacetate. Orthophosphate + Oxaloacetate <=> H2O + Phosphoenolpyruvate + CO2 (R00345, EC 4.1.1.31). Catalysed by phosphoenolpyruvate carboxylase: ppc (ACE2AL_19730).
2. Oxaloacetate <=> L-Aspartate. Reaction R00355.
3. L-Aspartate <=> Oxaloacetate. Reaction R00355.
4. Oxaloacetate => Phosphoenolpyruvate. ATP + Oxaloacetate <=> ADP + Phosphoenolpyruvate + CO2 (R00341, EC 4.1.1.49). Catalysed by phosphoenolpyruvate carboxykinase (ATP): pckA (ACE2AL_00435).

## Further reactions
Acetyl-CoA => Malonyl-CoA. ATP + Acetyl-CoA + HCO3- <=> ADP + Orthophosphate + Malonyl-CoA (R00742, EC 6.4.1.2). Catalysed by acetyl-CoA carboxylase, biotin carboxylase subunit: accC (ACE2AL_17075); acetyl-CoA carboxylase carboxyl transferase subunit beta: accD (ACE2AL_08270); acetyl-CoA carboxylase biotin carboxyl carrier protein: accB (ACE2AL_17070).
3-Hydroxypropionyl-CoA => Propenoyl-CoA. 3-Hydroxypropionyl-CoA <=> Propenoyl-CoA + H2O (R03045, EC 4.2.1.17). Catalysed by 3-hydroxyacyl-CoA dehydrogenase / enoyl-CoA hydratase / 3-hydroxybutyryl-CoA epimerase: fadJ (ACE2AL_08120); 3-hydroxyacyl-CoA dehydrogenase / enoyl-CoA hydratase / 3-hydroxybutyryl-CoA epimerase / enoyl-CoA isomerase: fadB (ACE2AL_02740).
Crotonoyl-CoA <=> (S)-3-Hydroxybutanoyl-CoA. (S)-3-Hydroxybutanoyl-CoA <=> Crotonoyl-CoA + H2O (R03026, EC 4.2.1.17). Catalysed by 3-hydroxyacyl-CoA dehydrogenase / enoyl-CoA hydratase / 3-hydroxybutyryl-CoA epimerase: fadJ; 3-hydroxyacyl-CoA dehydrogenase / enoyl-CoA hydratase / 3-hydroxybutyryl-CoA epimerase / enoyl-CoA isomerase: fadB.
(S)-3-Hydroxybutanoyl-CoA <=> Acetoacetyl-CoA. (S)-3-Hydroxybutanoyl-CoA + NAD+ <=> Acetoacetyl-CoA + NADH + H+ (R01975, EC 1.1.1.35). Catalysed by 3-hydroxyacyl-CoA dehydrogenase / enoyl-CoA hydratase / 3-hydroxybutyryl-CoA epimerase: fadJ; 3-hydroxyacyl-CoA dehydrogenase / enoyl-CoA hydratase / 3-hydroxybutyryl-CoA epimerase / enoyl-CoA isomerase: fadB.
Acetoacetyl-CoA <=> Acetyl-CoA. 2 Acetyl-CoA <=> CoA + Acetoacetyl-CoA (R00238, EC 2.3.1.9). Catalysed by acetyl-CoA C-acetyltransferase: ACE2AL_18065.
D-Fructose 6-phosphate => D-Fructose 1,6-bisphosphate. ATP + D-Fructose 6-phosphate <=> ADP + D-Fructose 1,6-bisphosphate (R00756, EC 2.7.1.11). Catalysed by 6-phosphofructokinase 1: pfkA (ACE2AL_19850).
Glycine => L-Serine. 5,10-Methylenetetrahydrofolate + Glycine + H2O <=> Tetrahydrofolate + L-Serine (R00945, EC 2.1.2.1). Catalysed by glycine hydroxymethyltransferase: glyA (ACE2AL_07630).
Acetate => Acetyl-CoA. ATP + Acetate + CoA <=> AMP + Diphosphate + Acetyl-CoA (R00235, EC 6.2.1.1). Catalysed by acetyl-CoA synthetase: acs (ACE2AL_00315).
CO2 => Formate. CO2 + Hydrogen <=> Formate (R12754, EC 1.17.98.5). Catalysed by formate dehydrogenase (hydrogenase) / hydrogen-dependent carbon dioxide reductase: fdhF (ACE2AL_18180).
10-Formyltetrahydrofolate => 5,10-Methenyltetrahydrofolate. 5,10-Methenyltetrahydrofolate + H2O <=> 10-Formyltetrahydrofolate + H+ (R01655, EC 3.5.4.9). Catalysed by methylenetetrahydrofolate dehydrogenase (NADP+) / methenyltetrahydrofolate cyclohydrolase: folD (ACE2AL_05430).
5,10-Methenyltetrahydrofolate => 5,10-Methylenetetrahydrofolate. 5,10-Methylenetetrahydrofolate + NADP+ <=> 5,10-Methenyltetrahydrofolate + NADPH (R01220, EC 1.5.1.5). Catalysed by methylenetetrahydrofolate dehydrogenase (NADP+) / methenyltetrahydrofolate cyclohydrolase: folD.
5,10-Methylenetetrahydrofolate => 5-Methyltetrahydrofolate. 5-Methyltetrahydrofolate + NAD+ <=> 5,10-Methylenetetrahydrofolate + NADH + H+ (R07168, EC 1.5.1.54). Catalysed by methylenetetrahydrofolate reductase (NADH): metF (ACE2AL_19720).
2-Dehydro-3-deoxy-D-gluconate => 2-Dehydro-3-deoxy-6-phospho-D-gluconate. ATP + 2-Dehydro-3-deoxy-D-gluconate <=> ADP + 2-Dehydro-3-deoxy-6-phospho-D-gluconate (R01541, EC 2.7.1.45). Catalysed by 2-dehydro-3-deoxygluconokinase: ACE2AL_13120.
6-Phospho-D-gluconate => 2-Dehydro-3-deoxy-6-phospho-D-gluconate. 6-Phospho-D-gluconate <=> 2-Dehydro-3-deoxy-6-phospho-D-gluconate + H2O (R02036, EC 4.2.1.12). Catalysed by phosphogluconate dehydratase: edd (ACE2AL_02015).
(S)-Malate <=> Pyruvate + CO2. (S)-Malate + NADP+ <=> Pyruvate + CO2 + NADPH + H+ (R00216, EC 1.1.1.40). Catalysed by malate dehydrogenase (oxaloacetate-decarboxylating)(NADP+): maeB (ACE2AL_09530).
D-Ribose 5-phosphate <=> 5-Phospho-alpha-D-ribose 1-diphosphate. ATP + D-Ribose 5-phosphate <=> AMP + 5-Phospho-alpha-D-ribose 1-diphosphate (R01049, EC 2.7.6.1). Catalysed by ribose-phosphate pyrophosphokinase: prs (ACE2AL_11600).
(Z)-But-2-ene-1,2,3-tricarboxylate <=> (2S,3R)-3-Hydroxybutane-1,2,3-tricarboxylate. (2S,3R)-3-Hydroxybutane-1,2,3-tricarboxylate <=> (Z)-But-2-ene-1,2,3-tricarboxylate + H2O (R04425, EC 4.2.1.99). Catalysed by aconitate hydratase 2 / 2-methylisocitrate dehydratase: acnB; aconitate hydratase A / 2-methylisocitrate dehydratase: acnA.
Pyruvate => Acetyl-CoA. Pyruvate + CoA + NAD+ <=> Acetyl-CoA + CO2 + NADH + H+ (R00209, EC 1.2.1.104). Catalysed by pyruvate dehydrogenase E1 component: aceE (ACE2AL_06605); dihydrolipoyl dehydrogenase: lpdA; pyruvate dehydrogenase E2 component (dihydrolipoyllysine-residue acetyltransferase): aceF (ACE2AL_06610).
Crotonoyl-CoA => Butanoyl-CoA. Butanoyl-CoA + NAD+ <=> Crotonoyl-CoA + NADH + H+ (R01171, EC 1.3.1.44). Catalysed by enoyl-[acyl-carrier protein] reductase / trans-2-enoyl-CoA reductase (NAD+): fabV (ACE2AL_12865).
2-Oxoglutarate => Succinyl-CoA. 2-Oxoglutarate + CoA + NAD+ <=> Succinyl-CoA + CO2 + NADH + H+ (R08549, EC 1.2.1.105). Catalysed by 2-oxoglutarate dehydrogenase E1 component: sucA; dihydrolipoyl dehydrogenase: lpdA; 2-oxoglutarate dehydrogenase E2 component (dihydrolipoamide succinyltransferase): odhB.
alpha-D-Glucose 6-phosphate <=> beta-D-Fructose 6-phosphate (R02740, EC 5.3.1.9). Catalysed by glucose-6-phosphate isomerase: pgi.
L-Serine => Ammonia + Pyruvate. L-Serine <=> Pyruvate + Ammonia (R00220, EC 4.3.1.19). Catalysed by threonine dehydratase: ilvA (ACE2AL_19290).
Formate => CO2. Formate + NAD+ <=> H+ + CO2 + NADH (R00519, EC 1.17.1.9). Catalysed by formate dehydrogenase major subunit: fdnG (ACE2AL_20310); formate dehydrogenase iron-sulfur subunit: fdxH (ACE2AL_20305); formate dehydrogenase subunit gamma: fdoI (ACE2AL_20300).
D-Gluconic acid => 6-Phospho-D-gluconate. ATP + D-Gluconic acid <=> ADP + 6-Phospho-D-gluconate (R01737, EC 2.7.1.12). Catalysed by gluconokinase: gntK (ACE2AL_02130).
Formaldehyde => Formate. S-Formylglutathione + H2O <=> Formate + Glutathione (R00527, EC 3.1.2.12). Catalysed by S-formylglutathione hydrolase: fghA (ACE2AL_06945).

## Other genes on the map
prpB (ACE2AL_06890): methylisocitrate lyase [K03417; EC 4.1.3.30]

The pathway described above: Carbon metabolism - Providencia xihuensis
KEGG pathway pxh01200
Class: Pathway map

## Modules complete in this genome
Serine biosynthesis, glycerate-3P => serine (M00020)
Cysteine biosynthesis, serine => cysteine (M00021)
Citrate cycle, first carbon oxidation, oxaloacetate => 2-oxoglutarate (M00010)
Citrate cycle, second carbon oxidation, 2-oxoglutarate => oxaloacetate (M00011)
Glyoxylate cycle (M00012)
Glycolysis, core module involving three-carbon compounds (M00002)
Pentose phosphate pathway (Pentose phosphate cycle) (M00004)
PRPP biosynthesis, ribose-5P => PRPP (M00005)
Pentose phosphate pathway, oxidative phase, glucose-6P => ribulose-5P (M00006)
Pentose phosphate pathway, non-oxidative phase, fructose-6P => ribose-5P (M00007)
Entner-Doudoroff pathway, glucose-6P => glyceraldehyde-3P + pyruvate (M00008)
Glycine cleavage system (M00621)
Phosphate acetyltransferase-acetate kinase pathway, acetyl-CoA => acetate (M00579)
CAM (Crassulacean acid metabolism), dark (M00168)
Pyruvate oxidation, pyruvate => acetyl-CoA (M00307)
Methylcitrate cycle (M00982)
